# Lysosome - Burkholderia thailandensis H0587
KEGG pathway btz04142
Organism: Burkholderia thailandensis H0587 (Prokaryotes > Bacteria > Betaproteobacteria > Burkholderia)
The steps and any description are KEGG's general ones. This genome's genes are matched to them by orthology.
Class: Cellular Processes > Transport and catabolism

Lysosomes are membrane-delimited organelles in animal cells serving as the cell's main digestive compartment to which all sorts of macromolecules are delivered for degradation. They contain more than 40 hydrolases in an acidic environment (pH of about 5). After synthesis in the ER, lysosomal enzymes are decorated with mannose-6-phosphate residues, which are recognized by mannose-6-phosphate receptors in the trans-Golgi network. They are packaged into clathrin-coated vesicles and are transported to late endosomes. Substances for digestion are acquired by the lysosomes via a series of processes including endocytosis, phagocytosis, and autophagy.

Genes:
chb (BTL_3274): chitobiase [K12373; EC 3.2.1.52]
BTL_3171: putative beta-mannosidase [K01192; EC 3.2.1.25]
BTL_5501: deoxyribonuclease II family protein [K01158; EC 3.1.22.1]
